# beta-Lactam resistance - Bacillus pumilus MTCC B6033
KEGG pathway bpum01501
Organism: Bacillus pumilus MTCC B6033 (Prokaryotes > Bacteria > Bacilli > Bacillus)
Projected from a reference pathway through KEGG orthologs, so not all of it need apply to this organism.
Only part of this genome's gene assignments is listed here.
Class: Human Diseases > Drug resistance: antimicrobial

Interactions and regulation (reference wiring, genes placed by orthology)
- Key: -> activation, -| inhibition, => induced expression, =| repressed expression, --- binding, -+- dissociation, ..> indirect effect, -/- lost interaction, ... state change.
- BW16_12720 [oxa] -| beta-Lactam antibiotics
- beta-Lactam antibiotics -| BW16_10730 [mrcA]; BW16_05190 [pbp2A]
- beta-Lactam antibiotics -> BW16_06090 [oppA] group (BW16_06090 [oppA], BW16_06095 [oppB], BW16_06100 [oppC], BW16_06105 [oppD], BW16_06110 [oppF]) (indirect effect)
- BW16_06090 [oppA] group -> BW16_00995 [nagZ] (indirect effect)

Genes
- BW16_00995: hypothetical protein [K01207; EC 3.2.1.52]
- BW16_10730: peptidase [K05366; EC 2.4.99.28, 3.4.16.4]
- BW16_06110: oligopeptide transport system ATP-binding protein [K10823]
- BW16_05190: penicillin-binding protein [K12555; EC 2.4.99.28, 3.4.16.4]
- BW16_06090: oligopeptide transport system substrate-binding protein [K15580]
- BW16_06095: oligopeptide transport system permease protein [K15581]
- BW16_06100: oligopeptide transport system permease protein [K15582]
- BW16_06105: oligopeptide transport system ATP-binding protein [K15583]
- BW16_12720: beta-lactamase [K17838; EC 3.5.2.6]
